One subsystem of KBase model GCF_000242635.2, a genome-scale metabolic model of Solitalea canadensis DSM 3403: 6 reactions and 8 genes.
The model file names no subsystems; reactions are grouped by the subsystem or pathway that their identifiers have in BiGG, VMH, KEGG or MetaCyc, so a group may be only a fragment of its pathway.

1. dTTP:alpha-D-glucose-1-phosphate thymidylyltransferase, EC 2.7.7.24
   Glucose-1-phosphate + TTP <-> PPi + dTDPglucose  (cytosol)
   Genes: SOLCA_RS03835 and SOLCA_RS21070
   KEGG R02328

2. dTDPglucose 4,6-hydro-lyase, EC 4.2.1.46
   dTDPglucose -> H2O + dTDP-4-oxo-6-deoxy-D-glucose  (cytosol)
   Genes: SOLCA_RS21950
   KEGG R06513

3. dTDP-4-dehydro-6-deoxy-D-glucose 3,5-epimerase, EC 5.1.3.13
   dTDP-4-oxo-6-deoxy-D-glucose <-> dTDP-4-oxo-L-rhamnose  (cytosol)
   Genes: SOLCA_RS16405
   KEGG R06514

4. dTDP-6-deoxy-L-mannose:NADP+ 4-oxidoreductase, EC 1.1.1.133
   NADP + dTDP-rhamnose <-> NADPH + H+ + dTDP-4-oxo-L-rhamnose  (cytosol)
   Genes: SOLCA_RS13635
   KEGG R02777

5. 1D-myo-Inositol 3-phosphate phosphohydrolase, EC 3.1.3.25
   H2O + Inositol 3-phosphate -> Phosphate + L-Inositol  (cytosol)
   Genes: SOLCA_RS08370
   KEGG R01187

6. ATP:D-glucose 6-phosphotransferase, EC 2.7.1.1, 2.7.1.2
   ATP + D-Glucose <-> ADP + H+ + D-glucose-6-phosphate  (cytosol)
   Genes: SOLCA_RS13530 and SOLCA_RS16080
   KEGG R00299

Subsystem: Streptomycin biosynthesis